Reactions with no subsystem in an organism or community that the file does not name (part 4 of 4)
Subsystem of bin_005 (David-Lee86/min-com-choc), a genome-scale metabolic model of an organism or community that the file does not name. It holds 661 reactions and 488 genes.

495. RXN-19772
   NADP+ [extracellular] + H+ [extracellular] + 2 e- [cytosol] -> NADPH [extracellular]

496. rxn11684 (RXN-12321)
   2 (2E,6E)-farnesyl diphosphate <-> 15-cis-4,4'-diapophytoene + 2 diphosphate  (cytosol)
   Genes: bin_005_contig4_39903_40787_+

497. 4,4'-diapophytoene synthase (RXN-9301)
   presqualene diphosphate <-> 15-cis-4,4'-diapophytoene + diphosphate  (cytosol)

498. Farnesyl-diphosphate:farnesyl-diphosphate farnesyltransferase (RXN-12263)
   2 (2E,6E)-farnesyl diphosphate <-> presqualene diphosphate + diphosphate  (cytosol)

499. R03634 (RXN-11501)
   stachyose + H2O -> raffinose + α-D-galactopyranose  (cytosol)
   Genes: bin_005_contig35_116985_119216_+

500. ATP-dependent DNase (3.1.21.3-RXN)
   ATP + a double stranded DNA + H2O -> a double stranded DNA with 5'-terminal phosphate + ADP + phosphate  (cytosol)
   Genes: (bin_005_contig35_106352_107017_+) or (bin_005_contig35_111151_111480_-)

501. 2-Phosphoglycolate phosphohydrolase (GPH-RXN)
   H2O + 2-phosphoglycolate -> glycolate + phosphate  (cytosol)
   Genes: bin_005_contig25_154983_155639_-

502. RXN0-4261
   ATP + H2O + a supercoiled duplex DNA -> ADP + phosphate + 2 a single stranded DNA  (cytosol)
   Genes: (bin_005_contig35_169991_170485_+) or (bin_005_contig35_165955_166791_+) or (bin_005_contig25_161089_162552_-) or (bin_005_contig35_164963_166000_+) or (bin_005_contig30_59809_60513_-) or (bin_005_contig30_60531_62057_-) or (bin_005_contig30_96985_97353_-) or (bin_005_contig25_172410_174224_-) or (bin_005_contig25_94711_97077_-) or (bin_005_contig35_166791_169928_+) or (bin_005_contig35_164464_164892_+) or (bin_005_contig30_15893_16957_-) or (bin_005_contig21_15770_16039_+) or (bin_005_contig30_12302_12922_-) or (bin_005_contig30_96581_96973_-) or (bin_005_contig21_14894_15598_+) or (bin_005_contig35_163313_164467_+) or (bin_005_contig21_13681_14877_+) or (bin_005_contig30_95373_96584_-)

503. E. coli exonuclease VII (3.1.11.6-RXN)
   a single stranded DNA + H2O -> a ribonucleoside 5'-monophosphate + a single-stranded oligodeoxyribonucleotide  (cytosol)
   Genes: (bin_005_contig35_29406_29873_+) or (bin_005_contig35_29972_30721_+) or (bin_005_contig35_30733_30939_+)

504. RXN-19546
   felinine -> 3-methyl-3-sulfanylbutan-1-ol + 2-aminoprop-2-enoate  (cytosol)

505. Dihydrofolate:NADP+ oxidoreductase (RXN-22709)
   folate + NADPH + H+ -> 7,8-dihydrofolate monoglutamate + NADP+  (cytosol)
   Genes: bin_005_contig6_220691_221113_+

506. 5,6,7,8-Tetrahydrofolate:NADP+ oxidoreductase (RXN-19329)
   7,8-dihydrofolate monoglutamate + NADPH + H+ -> 5,6,7,8-tetrahydrofolate + NADP+  (cytosol)
   Genes: bin_005_contig6_220691_221113_+

507. ATP phosphohydrolase (protein-secreting) (RXN-11135)
   ATP + H2O + a supercoiled duplex DNA -> ADP + phosphate + H+ + 2 a single stranded DNA  (cytosol)
   Genes: (bin_005_contig35_169991_170485_+) or (bin_005_contig35_165955_166791_+) or (bin_005_contig25_161089_162552_-) or (bin_005_contig35_164963_166000_+) or (bin_005_contig30_59809_60513_-) or (bin_005_contig30_60531_62057_-) or (bin_005_contig30_96985_97353_-) or (bin_005_contig25_172410_174224_-) or (bin_005_contig35_164464_164892_+) or (bin_005_contig35_166791_169928_+) or (bin_005_contig25_94711_97077_-) or (bin_005_contig30_15893_16957_-) or (bin_005_contig21_15770_16039_+) or (bin_005_contig30_12302_12922_-) or (bin_005_contig30_96581_96973_-) or (bin_005_contig21_14894_15598_+) or (bin_005_contig35_163313_164467_+) or (bin_005_contig21_13681_14877_+) or (bin_005_contig30_95373_96584_-)

508. myo-Inositol 1-phosphate phosphahydrolase (RXN0-5408)
   H2O + 1D-myo-inositol 1-monophosphate -> myo-inositol + phosphate  (cytosol)
   Genes: bin_005_contig21_59358_60143_+

509. Xanthosine ribohydrolase (RXN0-363)
   xanthosine + H2O -> D-ribofuranose + xanthine  (cytosol)
   Genes: (bin_005_contig23_71684_72628_-) or (bin_005_contig22_7341_7634_-) or (bin_005_contig22_7667_7846_-) or (bin_005_contig22_7864_8571_-) or (bin_005_contig28_47373_48332_-)

510. RXN-22326
   arsenate [extracellular] + ATP [cytosol] + H2O [cytosol] -> arsenate [cytosol] + ADP [cytosol] + phosphate [cytosol] + H+ [cytosol]
   Genes: (bin_005_contig30_33853_34695_-) or (bin_005_contig30_33086_33856_-)

511. E. coli exonuclease V (RXN0-2605)
   a double stranded DNA + H2O -> a 5'-phosphooligonucleotide  (cytosol)
   Genes: (bin_005_contig6_94948_95136_+) or (bin_005_contig6_93164_94927_+) or (bin_005_contig6_92733_93245_+)

512. ANase (PURINE-NUCLEOSIDASE-RXN)
   H2O + a purine ribonucleoside -> D-ribofuranose + a purine base  (cytosol)
   Genes: (bin_005_contig23_71684_72628_-) or (bin_005_contig22_7341_7634_-) or (bin_005_contig22_7667_7846_-) or (bin_005_contig22_7864_8571_-) or (bin_005_contig28_47373_48332_-)

513. myo-Inositol 1-phosphate phosphahydrolase (RXN-10949)
   a myo-inositol monophosphate + H2O -> myo-inositol + phosphate  (cytosol)
   Genes: bin_005_contig21_59358_60143_+

514. RXN-10953
   1D-myo-inositol 5-monophosphate + H2O -> myo-inositol + phosphate  (cytosol)
   Genes: bin_005_contig21_59358_60143_+

515. RXN-10949 (RXN-10954)
   1D-myo-inositol 6-monophosphate + H2O -> myo-inositol + phosphate  (cytosol)
   Genes: bin_005_contig21_59358_60143_+

516. RXN-10949 (RXN-7253)
   1D-myo-inositol 2-monophosphate + H2O -> myo-inositol + phosphate  (cytosol)
   Genes: bin_005_contig21_59358_60143_+

517. (R)-S-Lactoylglutathione methylglyoxal-lyase (isomerizing) (GLYOXI-RXN)
   (R)-S-lactoylglutathione <-> methylglyoxal + glutathione  (cytosol)
   Genes: bin_005_contig30_27470_27853_+

518. RXN-20693
   2 glutathione + an organic hydroperoxide -> glutathione disulfide + H2O + an alcohol  (cytosol)
   Genes: (bin_005_contig25_151733_152053_-) or (bin_005_contig25_152107_152235_-)

519. RXN1YI0-16
   H+ [extracellular] + NADH [extracellular] + a plastoquinone [cytosol] -> NAD+ [extracellular] + a plastoquinol [cytosol]
   Genes: bin_005_contig4_50889_51596_+

520. 23S rRNA pseudouridine2605 synthase (RXN-11836)
   uridine2605 in 23S rRNA -> a pseudouridine2605 in 23S rRNA  (cytosol)
   Genes: (bin_005_contig21_129946_130248_+) or (bin_005_contig21_129498_129986_+)

521. D-alanyl-D-alanine-cleaving carboxypeptidase (3.4.17.14-RXN)
   UDP-N-acetyl-α-D-muramoyl-L-alanyl-γ-D-glutamyl-L-lysyl-D-alanyl-D-alanine + H2O -> UDP-N-acetyl-α-D-muramoyl-L-alanyl-γ-D-glutamyl-L-lysyl-D-alanine + D-alanine  (cytosol)
   Genes: (bin_005_contig22_3665_4453_+) or (bin_005_contig4_45558_45776_+)

522. RXN-18011
   D-alanine + ATP + H+ -> (D-alanyl)adenylate + diphosphate  (cytosol)

523. RXN-18012
   a holo [D-alanyl carrier protein] + (D-alanyl)adenylate -> a D-alanyl-[D-alanyl carrier protein] + AMP + H+  (cytosol)

524. RXN-18014
   ATP + D-alanine + a holo [D-alanyl carrier protein] -> a D-alanyl-[D-alanyl carrier protein] + AMP + diphosphate  (cytosol)
   Genes: (bin_005_contig31_54660_55370_-) or (bin_005_contig31_55367_56188_-) or (bin_005_contig31_53181_53417_-)

525. myo-Inositol 4-phosphate phosphahydrolase (RXN-10952)
   1D-myo-inositol 4-monophosphate + H2O -> myo-inositol + phosphate  (cytosol)
   Genes: bin_005_contig21_59358_60143_+

526. 10-formyltetrahydrofolate:L-methionyl-tRNA N-formyltransferase (METHIONYL-TRNA-FORMYLTRANSFERASE-RXN)
   an N10-formyltetrahydrofolate + an L-methionyl-[initiator tRNAMet] <-> a tetrahydrofolate + an N-formyl-L-methionyl-[initiator tRNAmet] + H+  (cytosol)
   Genes: (bin_005_contig35_130123_130923_+) or (bin_005_contig35_129959_130096_+)

527. RXN-15275
   a β-D-GlcNAc-(1→4)-N-acetyl-1,6-anhydromuramyl-pentapeptide + H2O -> a GlcNAc-1,6-anhydro-MurNAc-tetrapeptide + D-alanine  (cytosol)
   Genes: (bin_005_contig22_3665_4453_+) or (bin_005_contig4_45558_45776_+)

528. RXN-14249
   L-threonine + NAD+ -> aminoacetone + CO2 + NADH  (cytosol)
   Genes: bin_005_contig30_25661_26677_+

529. ADPribose ribophosphohydrolase (RXN0-1441)
   ADP-D-ribose + H2O -> AMP + D-ribofuranose 5-phosphate + 2 H+  (cytosol)
   Genes: bin_005_contig6_106172_106723_+

530. L-Threonine:NAD+ oxidoreductase (THREODEHYD-RXN)
   L-threonine + NAD+ -> L-2-amino-3-oxobutanoate + NADH + H+  (cytosol)
   Genes: bin_005_contig30_25661_26677_+

531. L-2-amino-3-oxobutanoate decarboxylation (spontaneous) (THREOSPON-RXN)
   L-2-amino-3-oxobutanoate + H+ -> aminoacetone + CO2  (cytosol)

532. ATP:(R)-mevalonate 5-phosphotransferase (MEVALONATE-KINASE-RXN)
   (R)-mevalonate + ATP <-> H+ + (R)-5-phosphomevalonate + ADP  (cytosol)
   Genes: (bin_005_contig21_12557_12787_-) or (bin_005_contig21_12784_12990_-) or (bin_005_contig21_13134_13490_-)

533. ATP:(R)-5-phosphomevalonate phosphotransferase (PHOSPHOMEVALONATE-KINASE-RXN)
   (R)-5-phosphomevalonate + ATP <-> (R)-mevalonate diphosphate + ADP  (cytosol)
   Genes: bin_005_contig21_10603_11622_-

534. ATP:(R)-5-diphosphomevalonate carboxy-lyase (dehydrating) (DIPHOSPHOMEVALONTE-DECARBOXYLASE-RXN)
   (R)-mevalonate diphosphate + ATP -> 3-methylbut-3-en-1-yl diphosphate + CO2 + ADP + phosphate  (cytosol)
   Genes: (bin_005_contig21_12115_12369_-) or (bin_005_contig21_11615_12073_-)

535. Isopentenyl-diphosphate delta3-delta2-isomerase (IPPISOM-RXN)
   3-methylbut-3-en-1-yl diphosphate <-> prenyl diphosphate  (cytosol)
   Genes: bin_005_contig21_10461_10601_-

536. IPP transferase (RXN0-6274)
   prenyl diphosphate + an adenosine37 in tRNA -> N6-(3-methylbut-2-en-1-yl)-adenosine37 in tRNA + diphosphate  (cytosol)
   Genes: bin_005_contig35_7801_8469_+

537. 3.4.11.1-RXN (3.4.17.19-RXN)
   a carboxypeptidase Taq substrate + H2O -> a proteinogenic amino acid + a peptide  (cytosol)
   Genes: bin_005_contig21_123657_125159_+

538. R4-RXN
   an organic hydroperoxide + NADH + H+ -> an alcohol + H2O + NAD+  (cytosol)
   Genes: (bin_005_contig25_151733_152053_-) or (bin_005_contig25_152107_152235_-)

539. ribose ABC transporter (TRANS-RXN-332)
   D-ribose [extracellular] + ATP [cytosol] + H2O [cytosol] -> D-ribose [cytosol] + ADP [cytosol] + phosphate [cytosol] + H+ [cytosol]
   Genes: bin_005_contig34_65211_66767_-

540. RXN-18819
   D-ribose + glycine -> norfuraneol + 2 H2O + glycine  (cytosol)

541. RXN-9560
   norfuraneol + acetaldehyde -> (2E)-2-ethylidene-4-hydroxy-5-methyl-3(2H)-furanone + H2O  (cytosol)

542. alpha-limit dextrinase (3.2.1.10-RXN)
   isomaltose + H2O -> α-D-glucopyranose + D-glucopyranose  (cytosol)
   Genes: (bin_005_contig21_113118_113780_+) or (bin_005_contig5_1955_2401_-) or (bin_005_contig5_1229_1477_-) or (bin_005_contig21_113842_114798_+) or (bin_005_contig21_110008_111690_+) or (bin_005_contig5_2611_2958_-) or (bin_005_contig5_1691_1858_-)

543. alpha-D-Glucose 1-epimerase (ALDOSE-1-EPIMERASE-RXN)
   α-D-glucopyranose <-> β-D-glucopyranose  (cytosol)
   Genes: (bin_005_contig25_20424_21200_-) or (bin_005_contig25_30699_31730_-) or (bin_005_contig6_182956_183834_+) or (bin_005_contig21_107197_108189_+) or (bin_005_contig25_20167_20451_-)

544. N-formyl-L-methionylaminoacyl-tRNA amidohydrolase (3.5.1.27-RXN)
   H2O + an N-formyl-L-methionylaminoacyl-tRNA -> a L-methionylaminoacyl-tRNA + formate  (cytosol)
   Genes: bin_005_contig21_58455_59033_-

545. RXN0-723
   formate + CTP + H+ -> dCTP + CO2 + H2O  (cytosol)
   Genes: (bin_005_contig6_63657_64043_+) or (bin_005_contig6_64679_65317_+) or (bin_005_contig6_65584_65946_+) or (bin_005_contig6_64089_64682_+)

546. RXN0-745
   formate + ATP + H+ -> CO2 + dATP + H2O  (cytosol)
   Genes: (bin_005_contig6_63657_64043_+) or (bin_005_contig6_64679_65317_+) or (bin_005_contig6_65584_65946_+) or (bin_005_contig6_64089_64682_+)

547. nucleoside-triphosphate diphosphatase (RXN0-384)
   dATP + H2O -> dAMP + diphosphate + H+  (cytosol)
   Genes: (bin_005_contig30_17691_17978_-) or (bin_005_contig30_17993_18202_-)

548. RIBONUCLEOSIDE-TRIP-REDUCT-RXN
   formate + a ribonucleoside triphosphate + H+ -> a 2'-deoxyribonucleoside 5'-triphosphate + CO2 + H2O  (cytosol)
   Genes: (bin_005_contig6_63657_64043_+) or (bin_005_contig6_64679_65317_+) or (bin_005_contig6_65584_65946_+) or (bin_005_contig6_64089_64682_+)

549. RXN0-724
   formate + UTP + H+ -> dUTP + CO2 + H2O  (cytosol)
   Genes: (bin_005_contig6_63657_64043_+) or (bin_005_contig6_64679_65317_+) or (bin_005_contig6_65584_65946_+) or (bin_005_contig6_64089_64682_+)

550. RXN0-746
   formate + GTP + H+ -> dGTP + CO2 + H2O  (cytosol)
   Genes: (bin_005_contig6_63657_64043_+) or (bin_005_contig6_64679_65317_+) or (bin_005_contig6_65584_65946_+) or (bin_005_contig6_64089_64682_+)

551. dGTPase (DGTPTRIPHYDRO-RXN)
   H2O + dGTP -> H+ + triphosphate + 2'-deoxyguanosine  (cytosol)
   Genes: bin_005_contig13_18104_19453_+

552. nucleoside-triphosphate diphosphatase (RXN0-385)
   dGTP + H2O -> H+ + dGMP + diphosphate  (cytosol)
   Genes: (bin_005_contig30_17691_17978_-) or (bin_005_contig30_17993_18202_-)

553. Formyl-L-methionyl peptide amidohydrolase (3.5.1.88-RXN)
   a [protein] N-terminal-formyl-L-methionine + H2O <-> an N-terminal L-methionyl-[protein] + formate  (cytosol)
   Genes: bin_005_contig21_58455_59033_-

554. Sorbitol-6-phosphate phosphohydrolase (SORBITOL-6-PHOSPHATASE-RXN)
   D-sorbitol 6-phosphate + H2O -> D-sorbitol + phosphate  (cytosol)

555. xylose ABC transporter (ABC-33-RXN)
   ATP [cytosol] + H2O [cytosol] + D-xylose [extracellular] -> ADP [cytosol] + phosphate [cytosol] + H+ [cytosol] + D-xylose [cytosol]
   Genes: bin_005_contig34_65211_66767_-

556. TEICHOICSYN5-RXN
   UDP-α-D-glucose + (Gro-P)n-Gro-P-ManNAc-GlcNAc-PP-undecaprenol <-> [(2-Glc)-Gro-P]n-Gro-P-ManNAc-GlcNAc-PP-undecaprenol + UDP + H+  (cytosol)
   Genes: (bin_005_contig6_203056_204471_+) or (bin_005_contig6_205520_206047_+) or (bin_005_contig6_204480_205529_+)

557. RXN-18206
   3-[(4'-methylsulfanyl)butyl]malate + NAD+ <-> 3-carboxy-7-(methylsulfanyl)-2-oxoheptanoate + NADH + H+  (cytosol)

558. RXN-18207
   3-carboxy-7-(methylsulfanyl)-2-oxoheptanoate + H+ -> 7-(methylsulfanyl)-2-oxoheptanoate + CO2  (cytosol)

559. RXN-17830
   p-nitrophenyl-α-D-galactopyranoside + H2O -> Galactose + 4-nitrophenol + H+  (cytosol)
   Genes: bin_005_contig35_116985_119216_+

560. 3-(5'-methylthio)pentylmalate oxidoreductase (decarboxylating) (RXNQT-4171)
   3-[(5'-methylsulfanyl)pentyl]malate + NAD+ -> 8-(methylsulfanyl)-2-oxooctanoate + CO2 + NADH  (cytosol)
   Genes: bin_005_contig13_6390_7343_-

561. calcium efflux  via ABC system (TRANS-RXN-194)
   Ca2+ [cytosol] + ATP [cytosol] + H2O [cytosol] -> Ca2+ [extracellular] + ADP [cytosol] + phosphate [cytosol] + H+ [cytosol]
   Genes: (bin_005_contig13_104750_107413_-) or (bin_005_contig23_42678_45317_-)

562. N-acetylmuramic acid L-alanine amidase (RXN0-5225)
   GlcNAc-1,6-anhMurNAc-L-Ala-γ-D-Glu-DAP-D-Ala + H2O <-> N-acetyl-β-D-glucosamine-1,6-anhydro-N-acetyl-β-D-muramate + L-alanyl-γ-D-glutamyl-meso-2,6-diaminopimeloyl-D-alanine  (cytosol)
   Genes: bin_005_contig6_199275_200132_-

563. 3-isopropylmalate dehydrogenase (RXN-13158)
   (2R,3S)-3-isopropylmalate + NAD+ -> 4-methyl-2-oxopentanoate + CO2 + NADH  (cytosol)
   Genes: bin_005_contig13_6390_7343_-

564. RXN-20690
   a [lipoyl-carrier protein]-N6-[(R)-dihydrolipoyl]-L-lysine + an organic hydroperoxide -> a [lipoyl-carrier protein]-N6-[(R)-lipoyl]-L-lysine + H2O + an alcohol  (cytosol)
   Genes: (bin_005_contig25_151733_152053_-) or (bin_005_contig25_152107_152235_-)

565. RXN-14986
   3-ethylmalate + NAD+ -> 2-oxovalerate + CO2 + NADH  (cytosol)
   Genes: bin_005_contig13_6390_7343_-

566. ATP phosphohydrolase (monosaccharide-importing) (TRANS-RXN0-492)
   β-D-galactofuranose [extracellular] + ATP [cytosol] + H2O [cytosol] -> β-D-galactofuranose [cytosol] + ADP [cytosol] + phosphate [cytosol] + H+ [cytosol]
   Genes: bin_005_contig34_65211_66767_-

567. acetyl-CoA:ribosomal-protein-L-alanine N-acetyltransferase (2.3.1.128-RXN)
   acetyl-CoA + an N-terminal L-alanyl-[S18 protein of 30S ribosome] -> an N-terminal N-acetyl-L-alanyl-[S18 protein of 30S ribosome] + coenzyme A + H+  (cytosol)
   Genes: (bin_005_contig28_5950_6489_+) or (bin_005_contig31_7057_7614_-) or (bin_005_contig31_6669_7082_-) or (bin_005_contig25_6438_6965_-)

568. 3-(7'-methylthio)heptylmalate oxidoreductase (decarboxylating) (RXNQT-4178)
   3-[(7'-methylsulfanyl)heptyl]malate + NAD+ -> 10-(methylsulfanyl)-2-oxodecanoate + CO2 + NADH  (cytosol)
   Genes: bin_005_contig13_6390_7343_-

569. RXN-16938
   peptidoglycan dimer with pentapeptide stems (meso-diaminopimelate containing) + H2O -> peptidoglycan dimer with a single pentapeptide stem (meso-diaminopimelate containing) + L-alanyl-γ-D-glutamyl-meso-2,6-diaminopimeloyl-D-alanyl-D-alanine  (cytosol)
   Genes: bin_005_contig6_199275_200132_-

570. ATP phosphohydrolase (monosaccharide-importing) (TRANS-RXN0-491)
   α-D-galactofuranose [extracellular] + ATP [cytosol] + H2O [cytosol] -> α-D-galactofuranose [cytosol] + phosphate [cytosol] + ADP [cytosol] + H+ [cytosol]
   Genes: bin_005_contig34_65211_66767_-

571. 3-(6'-methylthio)hexylmalate oxidoreductase (decarboxylating) (RXNQT-4174)
   3-[(6'-methylsulfanyl)hexyl]malate + NAD+ -> 9-(methylsulfanyl)-2-oxononanoate + CO2 + NADH  (cytosol)
   Genes: bin_005_contig13_6390_7343_-

572. 3-(4'-methylthio)butylmalate oxidoreductase (decarboxylating) (RXNQT-4168)
   3-[(4'-methylsulfanyl)butyl]malate + NAD+ -> 7-(methylsulfanyl)-2-oxoheptanoate + CO2 + NADH  (cytosol)
   Genes: bin_005_contig13_6390_7343_-

573. D-galactose ABC transporter (TRANS-RXN-334)
   D-galactose [extracellular] + ATP [cytosol] + H2O [cytosol] -> D-galactose [cytosol] + ADP [cytosol] + phosphate [cytosol] + H+ [cytosol]
   Genes: bin_005_contig34_65211_66767_-

574. 3-(3'-methylthio)propylmalate oxidoreductase (decarboxylating) (RXNQT-4165)
   3-[(3'-methylsulfanyl)propyl]malate + NAD+ -> 6-(methylsulfanyl)-2-oxohexanoate + CO2 + NADH  (cytosol)
   Genes: bin_005_contig13_6390_7343_-

575. RXN-18208
   3-[(3'-methylsulfanyl)propyl]malate + NAD+ <-> 3-carboxy-6-(methylsulfanyl)-2-oxohexanoate + NADH + H+  (cytosol)

576. RXN-18209
   3-carboxy-6-(methylsulfanyl)-2-oxohexanoate + H+ -> 6-(methylsulfanyl)-2-oxohexanoate + CO2  (cytosol)

577. hexokinase (HEXOKINASE-RXN)
   a D-hexose + ATP -> D-hexose 6-phosphate + ADP + H+  (cytosol)
   Genes: bin_005_contig6_62541_63500_+

578. ABC-2-RXN
   H2O [cytosol] + ATP [cytosol] + L-arabinose [extracellular] -> phosphate [cytosol] + ADP [cytosol] + H+ [cytosol] + L-arabinose [cytosol]
   Genes: bin_005_contig34_65211_66767_-

579. UTP:ammonia ligase(ADP-forming) (RXN-14325)
   ATP + UTP + ammonia -> ADP + phosphate + CTP + H+  (cytosol)

580. RXN-22914
   (R)-4'-phosphopantothenate + CTP + H+ -> (R)-4'-phosphopantothenoyl-cytidylate + diphosphate  (cytosol)

581. nucleoside-triphosphate diphosphatase (RXN0-383)
   CTP + H2O -> H+ + CMP + diphosphate  (cytosol)
   Genes: (bin_005_contig30_17691_17978_-) or (bin_005_contig30_17993_18202_-)

582. 2-C-methyl-D-erythritol 4-phosphate cytidylyltransferase (2.7.7.60-RXN)
   H+ + 2-C-methyl-D-erythritol 4-phosphate + CTP <-> 4-(cytidine 5'-diphospho)-2-C-methyl-D-erythritol + diphosphate  (cytosol)
   Genes: (bin_005_contig35_172972_173466_+) or (bin_005_contig35_172727_172975_+)

583. -C-C-A pyrophosphorylase (TRNA-CYTIDYLYLTRANSFERASE-RXN)
   a tRNA precursor + 2 CTP + ATP -> a tRNA containing a 3' CCA end + 3 diphosphate  (cytosol)
   Genes: bin_005_contig6_219426_220592_+

584. RXN-20524
   CTP + a 1-acyl-2-arachidonoyl-sn-glycerol 3-phosphate + H+ -> a CDP-1-acyl-2-arachidonoyl-glycerol + diphosphate  (cytosol)
   Genes: bin_005_contig6_77636_78430_+

585. phosphatidate cytidylyltransferase (RXN0-5515)
   CTP + a 2,3,4-saturated 1,2-diacyl-sn-glycerol 3-phosphate + H+ -> diphosphate + a CDP-2,3,4-saturated-diacylglycerol  (cytosol)
   Genes: bin_005_contig6_77636_78430_+

586. rxn03330 (RXN-7572)
   3-(imidazol-5-yl)lactate + NAD+ <-> 3-(imidazol-5-yl)pyruvate + NADH + H+  (cytosol)
   Genes: bin_005_contig34_62140_63054_+

587. RXN-18204
   3-[(5'-methylsulfanyl)pentyl]malate + NAD+ <-> 3-carboxy-8-(methylsulfanyl)-2-oxooctanoate + NADH + H+  (cytosol)

588. RXN-18205
   3-carboxy-8-(methylsulfanyl)-2-oxooctanoate + H+ -> 8-(methylsulfanyl)-2-oxooctanoate + CO2  (cytosol)

589. SrtA (RXN-11146)
   H2O + a protein with LPXTG motif + a pentaglycine cross-bridge of peptidoglycan -> a protein with LPXT carboxyl end attached to a pentaglycine cross-bridge of peptidoglycan + a peptide with an N-terminal glycine  (cytosol)
   Genes: (bin_005_contig34_45985_46293_-) or (bin_005_contig6_114613_115605_+)

590. RXN-18202
   3-[(6'-methylsulfanyl)hexyl]malate + NAD+ <-> 3-carboxy-9-(methylsulfanyl)-2-oxononanoate + NADH + H+  (cytosol)

591. RXN-18203
   3-carboxy-9-(methylsulfanyl)-2-oxononanoate + H+ -> 9-(methylsulfanyl)-2-oxononanoate + CO2  (cytosol)

592. RXN-18200
   3-[(7'-methylsulfanyl)heptyl]malate + NAD+ <-> 3-carboxy-10-(methylsulfanyl)-2-oxodecanoate + NADH + H+  (cytosol)

593. RXN-18201
   3-carboxy-10-(methylsulfanyl)-2-oxodecanoate + H+ -> 10-(methylsulfanyl)-2-oxodecanoate + CO2  (cytosol)

594. RXN-14808
   aldehydo-L-arabinose <-> L-Arabinose  (cytosol)

595. Pyrophosphate phosphohydrolase (INORGPYROPHOSPHAT-RXN)
   H2O + diphosphate -> H+ + 2 phosphate  (cytosol)
   Genes: bin_005_contig21_40628_41536_+

596. RXN-18210
   3-ethylmalate + NAD+ <-> 3-ethyl-2-oxosuccinate + NADH + H+  (cytosol)

597. RXN-18211
   3-ethyl-2-oxosuccinate + H+ -> 2-oxovalerate + CO2  (cytosol)

598. RXN-18434
   an N-terminal L-alanyl-[S5 protein of 30S ribosome] + acetyl-CoA -> an N-terminal N-acetyl-L-alanyl-[S5 protein of 30S ribosome] + coenzyme A + H+  (cytosol)
   Genes: (bin_005_contig28_5950_6489_+) or (bin_005_contig31_7057_7614_-) or (bin_005_contig31_6669_7082_-) or (bin_005_contig25_6438_6965_-)

599. L-homocysteine hydrogen-sulfide-lyase (RXN-15148)
   L-homocysteine -> hydrogen sulfide + (2Z)-2-aminobut-2-enoate + H+  (cytosol)

600. RXN-20459
   S-adenosyl-L-methionine <-> (R)-S-adenosyl-L-methionine  (cytosol)

601. RXN-18435
   a 7,8-dihydro-8-oxoguanine in DNA + H2O -> 7,8-dihydro-8-oxoguanine + a 5'-phospho-[DNA] + a [DNA]-nucleotide-3'-phosphate + 4-oxo-2-pentenal + 2 H+  (cytosol)
   Genes: (bin_005_contig30_103343_103834_-) or (bin_005_contig30_103002_103295_-)

602. LexA repressor (3.4.21.88-RXN)
   H2O + repressor LexA -> cleaved repressor LexA  (cytosol)
   Genes: (bin_005_contig6_157318_157956_-) or (bin_005_contig10_28439_29107_+)

603. DNA topoisomerase type II (double strand cut, ATP-hydrolyzing) (5.99.1.3-RXN)
   a double stranded DNA + ATP -> a negatively supercoiled DNA + ADP + phosphate  (cytosol)
   Genes: (bin_005_contig34_132400_134412_+) or (bin_005_contig21_35967_37025_+) or (bin_005_contig13_123895_125988_-) or (bin_005_contig21_36961_37695_+) or (bin_005_contig21_37758_38087_+) or (bin_005_contig6_209680_211044_+) or (bin_005_contig6_209022_209639_+)

604. 16S rRNA (uracil1498-N3)-methyltransferase (RXN-11598)
   S-adenosyl-L-methionine + a uracil1498 in 16S rRNA -> S-adenosyl-L-homocysteine + an N3-methyluracil1498 in 16S rRNA + H+  (cytosol)
   Genes: (bin_005_contig6_174718_175128_+) or (bin_005_contig6_174389_174691_+)

605. sodium transport out via ABC system (RXN-17739)
   ATP [cytosol] + H2O [cytosol] + Na+ [cytosol] -> ADP [cytosol] + phosphate [cytosol] + Na+ [extracellular] + H+ [cytosol]
   Genes: bin_005_contig31_44534_45295_-

606. D-aminoacyl-tRNA deacylase (RXN-19726)
   a glycyl-[tRNAAla] + H2O -> glycine + a tRNAAla + H+  (cytosol)
   Genes: bin_005_contig21_34770_35111_+

607. 16S rRNA (cytosine1402-N4)-methyltransferase (RXN-11638)
   S-adenosyl-L-methionine + a cytidine1402 in 16S rRNA -> S-adenosyl-L-homocysteine + an N4-methylcytidine1402 in 16S rRNA + H+  (cytosol)
   Genes: bin_005_contig35_141361_142299_+

608. D-aminoacyl-tRNA deacylase (RXN-15041)
   a D-aminoacyl-[tRNA] + H2O -> a D-amino acid + an uncharged tRNA + H+  (cytosol)
   Genes: bin_005_contig21_34770_35111_+

609. 2,6-diamino-4-hydroxy-5(N-methyl)formamidopyrimidine-DNA glycosylase (3.2.2.23-RXN)
   a ring-opened 7-methylguanine in DNA + H2O -> 2,6-diamino-4-hydroxy-5-(N-methyl)formamidopyrimidine + a 5'-phospho-[DNA] + a [DNA]-nucleotide-3'-phosphate + 4-oxo-2-pentenal + 2 H+  (cytosol)
   Genes: (bin_005_contig30_103343_103834_-) or (bin_005_contig30_103002_103295_-)

610. D-aminoacyl-tRNA deacylase (RXN-19727)
   a D-tyrosyl-[tRNATyr] + H2O -> D-tyrosine + a tRNATyr + H+  (cytosol)
   Genes: bin_005_contig21_34770_35111_+

611. D-aminoacyl-tRNA deacylase (RXN-19728)
   a D-aspartyl-[tRNAasp] + H2O -> D-aspartate + tRNAasp + H+  (cytosol)
   Genes: bin_005_contig21_34770_35111_+

612. RXN-7421
   S-adenosyl-L-methionine + a [phospholipid]-oleate -> a [phospholipid]-9,10-methyleneoctadecanoate + S-adenosyl-L-homocysteine + H+  (cytosol)
   Genes: bin_005_contig28_54410_55606_-

613. D-aminoacyl-tRNA deacylase (RXN-19729)
   a D-tryptophanyl-[tRNATrp] + H2O -> D-tryptophan + a tRNATrp + H+  (cytosol)
   Genes: bin_005_contig21_34770_35111_+

614. L-idonate 2-dehydrogenase (L-IDONATE-2-DEHYDROGENASE-RXN)
   L-idonate + NADP+ -> 5-dehydro-D-gluconate + NADPH + H+  (cytosol)
   Genes: bin_005_contig20_4071_5120_-

615. Orthophosphate-ABC transport (ABC-27-RXN)
   ATP [cytosol] + phosphate [extracellular] + H2O [cytosol] -> ADP [cytosol] + 2 phosphate [cytosol] + H+ [cytosol]
   Genes: (bin_005_contig30_33853_34695_-) or (bin_005_contig30_33086_33856_-)

616. 23S rRNA (pseudouridine1915-N3)-methyltransferase (RXN-11592)
   S-adenosyl-L-methionine + a pseudouridine1915 in 23S rRNA -> S-adenosyl-L-homocysteine + an N3-methylpseudouridine1915 in 23S rRNA + H+  (cytosol)
   Genes: bin_005_contig25_143249_143728_-

617. Methylcatechol 2,3-dioxygenase (CATECHOL-2-3-DIOXYGENASE-RXN)
   3-methylcatechol + dioxygen -> (2Z,4E)-2-hydroxy-6-oxohepta-2,4-dienoate + H+  (cytosol)
   Genes: bin_005_contig19_35925_36782_+

618. RXN-16765
   NADPH -> 1,2-dihydro-β-NADP  (cytosol)

619. 2,3-dihydroxybenzenesulfonate 2,3-dioxygenase (RXN-13704)
   3-sulfocatechol + dioxygen + H2O -> (2Z,4E)-2-hydroxyhexa-2,4-dienedioate + sulfite + 3 H+  (cytosol)
   Genes: bin_005_contig19_35925_36782_+

620. RXN-12354
   (2Z,4E)-2-hydroxyhexa-2,4-dienedioate -> 4-oxalocrotonate  (cytosol)

621. RXN-13120 (RXN-8529)
   (2Z,4E)-2-hydroxyhexa-2,4-dienedioate <-> (3E)-2-oxohex-3-enedioate  (cytosol)
   Genes: bin_005_contig6_15639_15824_+

622. RXN-8315
   H+ + sulfite <-> hydrogensulfite  (cytosol)

623. RXN-14192
   phosphoenolpyruvate + dADP + H+ -> pyruvate + dATP  (cytosol)
   Genes: bin_005_contig6_236244_237665_+

624. RXN-14207
   phosphoenolpyruvate + dGDP + H+ -> pyruvate + dGTP  (cytosol)
   Genes: bin_005_contig6_236244_237665_+

625. RXN-14117
   phosphoenolpyruvate + GDP + H+ -> pyruvate + GTP  (cytosol)
   Genes: bin_005_contig6_236244_237665_+

626. RXN-20673
   3-deoxy-D-arabino-heptulosonate 7-phosphate -> 3-deoxy-D-arabino-heptulopyranuronate 7-phosphate  (cytosol)

627. RXN-20674
   3-deoxy-D-arabino-heptulopyranuronate 7-phosphate -> 3-dehydroquinate + phosphate  (cytosol)

628. RXN-11219
   4-methylcatechol + dioxygen -> (2Z,4E)-2-hydroxy-5-methyl-6-oxohexa-2,4-dienoate + H+  (cytosol)
   Genes: bin_005_contig19_35925_36782_+

629. Catechol:oxygen 2,3-oxidoreductase(decyclizing) (CATECHOL-23-DIOXYGENASE-RXN)
   catechol + dioxygen -> (2Z,4E)-2-hydroxy-6-oxohexa-2,4-dienoate + H+  (cytosol)
   Genes: bin_005_contig19_35925_36782_+

630. 5-methyluridine54 tRNA methyltransferase (TRNA-URACIL-5--METHYLTRANSFERASE-RXN)
   S-adenosyl-L-methionine + a uracil54 in tRNA -> a 5-methyluracil54 in tRNA + S-adenosyl-L-homocysteine + H+  (cytosol)
   Genes: (bin_005_contig34_24361_25176_+) or (bin_005_contig34_25209_25856_+)

631. DNA-DIRECTED-RNA-POLYMERASE-RXN
   a nucleoside triphosphate + a ribonucleic acid -> diphosphate + a ribonucleic acid  (cytosol)
   Genes: (bin_005_contig31_64253_67657_-) or (bin_005_contig19_2017_2229_-) or (bin_005_contig31_60571_64233_-)

632. RXN0-6490
   orotate + 2 H+ + 2 e- -> (S)-dihydroorotate  (cytosol)

633. dihydroorotate dehydrogenase (RXN0-6554)
   (S)-dihydroorotate + a menaquinone -> orotate + a menaquinol  (cytosol)
   Genes: (bin_005_contig6_201670_202095_-) or (bin_005_contig6_155024_155941_+) or (bin_005_contig6_202125_202625_-)

634. cytochrome aa3-600 oxidase (RXN-20993)
   2 a menaquinol [cytosol] + 4 H+ [cytosol] + dioxygen [cytosol] -> 2 a menaquinone [cytosol] + 4 H+ [extracellular] + 2 H2O [cytosol]
   Genes: (bin_005_contig30_67954_68658_-) or (bin_005_contig30_68736_69428_-) or (bin_005_contig30_66941_67954_-)

635. TRANS-RXN0-234 (RXN0-5254)
   a menaquinone + 2 H+ + 2 e- -> a menaquinol  (cytosol)

636. TRANS-RXN0-234
   a menaquinone [cytosol] + 2 H+ [extracellular] + 2 e- [cytosol] -> a menaquinol [cytosol]

637. dihydroorotate dehydrogenase (RXN0-6491)
   a ubiquinone + (S)-dihydroorotate -> a ubiquinol + orotate  (cytosol)
   Genes: (bin_005_contig6_201670_202095_-) or (bin_005_contig6_155024_155941_+) or (bin_005_contig6_202125_202625_-)

638. RXN-16424
   a phosphorylated phosphoglucosamine mutase + D-glucosamine 6-phosphate <-> glucosamine 1,6-diphosphate + a phosphoglucosamine mutase  (cytosol)

639. RXN0-7139
   glucosamine 1,6-diphosphate + a phosphoglucosamine mutase <-> α-D-glucosamine 1-phosphate + a phosphorylated phosphoglucosamine mutase  (cytosol)

640. D-Allose ABC transport (ABC-42-RXN)
   D-allose + ATP + H2O -> D-allose + ADP + phosphate + H+  (cytosol)
   Genes: bin_005_contig34_65211_66767_-

641. RXN-21415
   menaquinone-9 [cytosol] + 5 H+ [cytosol] + NADH [cytosol] -> 4 H+ [extracellular] + menaquinol-9 [cytosol] + NAD+ [cytosol]
   Genes: bin_005_contig14_1196_2866_-

642. RXN-21392
   2 menaquinol-9 [cytosol] + 4 H+ [cytosol] + dioxygen [cytosol] -> 2 menaquinone-9 [cytosol] + 4 H+ [extracellular] + 2 H2O [cytosol]
   Genes: (bin_005_contig30_67954_68658_-) or (bin_005_contig30_68736_69428_-) or (bin_005_contig30_66941_67954_-)

643. RXN-21404
   menaquinone-9 + 2 H+ + 2 e- -> menaquinol-9  (cytosol)

644. RXN-21413
   menaquinone-9 [cytosol] + 2 H+ [extracellular] + 2 e- [cytosol] -> menaquinol-9 [cytosol]

645. deoxynucleoside kinase (2.7.1.145-RXN)
   a 2'-deoxyribonucleoside + ATP -> a 2'-deoxyribonucleoside 5'-monophosphate + ADP + H+  (cytosol)
   Genes: bin_005_contig31_16353_16970_-

646. 3.1.11.2-RXN
   a [DNA]-3'-hydroxyl + H2O -> a [DNA]-3'-hydroxyl + a 2'-deoxyribonucleoside 5'-monophosphate  (cytosol)
   Genes: bin_005_contig35_98600_99436_-

647. 2.4.1.125-RXN
   sucrose + a (1→6)-α-D-glucan <-> D-fructofuranose + a (1→6)-α-D-glucan  (cytosol)
   Genes: (bin_005_contig4_9510_12911_+) or (bin_005_contig4_13370_14422_+) or (bin_005_contig25_185075_185602_-) or (bin_005_contig4_12926_13336_+) or (bin_005_contig4_14469_14732_+) or (bin_005_contig25_185680_189483_-)

648. NUCLEOSIDE-DEOXYRIBOSYLTRANSFERASE-RXN
   a 2'-deoxyribonucleoside + a nucleobase <-> a 2'-deoxyribonucleoside + a nucleobase  (cytosol)
   Genes: (bin_005_contig6_178692_179147_+) or (bin_005_contig13_91731_91976_-)

649. MALTODEXGLUCOSID-RXN
   a (1→4)-α-D-glucan + H2O -> a (1→4)-α-D-glucan + D-glucopyranose  (cytosol)
   Genes: (bin_005_contig21_91766_92461_-) or (bin_005_contig21_91114_91800_-)

650. RXN-15509
   a [protein]-L-histidine + 2,3-diphospho-D-glycerate <-> a [protein]-Nπ-phospho-L-histidine + 2/3-phospho-D-glycerate  (cytosol)

651. RXN-15512
   a [protein]-Nπ-phospho-L-histidine + 2/3-phospho-D-glycerate <-> a [protein]-L-histidine + 2,3-diphospho-D-glycerate  (cytosol)

652. RXN-15510
   a [protein]-Nπ-phospho-L-histidine + 2-phospho-D-glycerate <-> a [protein]-L-histidine + 2,3-diphospho-D-glycerate  (cytosol)

653. RXN-15511
   a [protein]-L-histidine + 2,3-diphospho-D-glycerate <-> a [protein]-Nπ-phospho-L-histidine + 3-phospho-D-glycerate  (cytosol)

654. 2.7.13.3-RXN
   a [protein]-L-histidine + ATP -> a [protein]-N-phospho-L-histidine + ADP + H+  (cytosol)
   Genes: (bin_005_contig25_147724_148908_-) or (bin_005_contig25_148968_149588_-) or (bin_005_contig30_37643_38779_-) or (bin_005_contig34_137695_138627_-) or (bin_005_contig31_47875_48339_-) or (bin_005_contig31_47045_47869_-) or (bin_005_contig19_26810_27913_-) or (bin_005_contig30_38764_38982_-)

655. NADP+:ferredoxin oxidoreductase (1.18.1.2-RXN)
   NADP+ + H+ + 2 a reduced ferredoxin [iron-sulfur] cluster <-> 2 an oxidized ferredoxin [iron-sulfur] cluster + NADPH  (extracellular)
   Genes: bin_005_contig22_8430_9446_+

656. RXN-15468
   an oxidized ferredoxin [iron-sulfur] cluster [extracellular] + e- [cytosol] -> a reduced ferredoxin [iron-sulfur] cluster [extracellular]

657. 2.7.11.13-RXN (PROTEIN-KINASE-RXN)
   ATP + a [protein]-(L-serine/L-threonine) -> ADP + a [protein] (L-serine/L-threonine) phosphate + H+  (cytosol)
   Genes: bin_005_contig35_132997_134895_+

658. 3-hydroxy 3-methylglutaryl coenzymeA reductase phosphatase (3.1.3.16-RXN)
   a [protein] (L-serine/L-threonine) phosphate + H2O -> a [protein]-(L-serine/L-threonine) + phosphate  (cytosol)
   Genes: (bin_005_contig35_132260_132994_+) or (bin_005_contig34_8506_9366_-)

659. RXN-21538
   methylcob(III)alamin-[methionine synthase] + L-homocysteine -> cob(I)alamin-[methionine synthase] + L-methionine + H+  (cytosol)

660. RXN-21539
   a 5-methyltetrahydrofolate + cob(I)alamin-[methionine synthase] + H+ -> a tetrahydrofolate + methylcob(III)alamin-[methionine synthase]  (cytosol)

661. D-galactofuranose ABC transporter (TRANS-RXN-333)
   D-Galf + ATP + H2O -> D-Galf + ADP + phosphate + H+  (cytosol)
   Genes: bin_005_contig34_65211_66767_-